Exchange/demand reaction in Enterococcus faecalis T3
Subsystem of AGORA2 Enterococcus faecalis T3, a genome-scale metabolic model of Enterococcus faecalis T3, version 2.01. It holds 189 reactions and 128 genes.

1. Demand for ATP, Cytosolic (DM_atp_c_)
   ATP + H2O -> ADP + H+ + phosphate  (cytosol)

2. DNA replication (dreplication)
   -> DNA replication  (cytosol)
   Genes: EFCG_RS18190 and unknown gene and (WP_002357344.1 or EFCG_RS10525 or WP_002379277.1 or EFCG_RS14800) and EFCG_RS06315 and (EFCG_RS10510 or WP_002359210.1) and EFCG_RS13605 and (EFCG_RS13525 or WP_002361790.1 or WP_002362410.1) and (WP_002361457.1 or EFCG_RS10515) and (EFCG_RS14160 or WP_002357484.1) and EFCG_RS08660 and EFCG_RS06440 and (EFCG_RS09400 or EFCG_RS12640) and EFCG_RS14000 and EFCG_RS10495 and EFCG_RS13660 and (WP_002360352.1 or EFCG_RS13600) and unknown gene and (WP_002356013.1 or EFCG_RS10490) and EFCG_RS16945 and EFCG_RS18280 and EFCG_RS10220 and EFCG_RS08665 and EFCG_RS14005

3. Protein biosynthesis (pbiosynthesis)
   -> Protein biosynthesis  (cytosol)
   Genes: EFCG_RS11240 and EFCG_RS15745 and EFCG_RS11260 and EFCG_RS11310 and EFCG_RS16725 and EFCG_RS15740 and (EFCG_RS05975 or EFCG_RS18375 or EFCG_RS18050) and EFCG_RS15425 and EFCG_RS11315 and EFCG_RS11255 and EFCG_RS11340 and EFCG_RS11265 and EFCG_RS06585 and (WP_002367438.1 or EFCG_RS06325) and EFCG_RS11350 and EFCG_RS11225 and EFCG_RS11275 and (EFCG_RS10950 or EFCG_RS10280) and EFCG_RS10240 and EFCG_RS10015 and EFCG_RS14380 and EFCG_RS11360 and EFCG_RS16590 and EFCG_RS11220 and EFCG_RS11520 and EFCG_RS11305 and EFCG_RS17985 and EFCG_RS11345 and EFCG_RS11320 and EFCG_RS17065 and EFCG_RS16930 and EFCG_RS13185 and EFCG_RS08675 and EFCG_RS10530 and EFCG_RS10520 and EFCG_RS08680 and EFCG_RS06360 and EFCG_RS11185 and EFCG_RS16760 and EFCG_RS18385 and EFCG_RS12145 and EFCG_RS09625 and EFCG_RS07145 and EFCG_RS10680 and EFCG_RS05845 and EFCG_RS08685 and (EFCG_RS08230 or EFCG_RS14870) and EFCG_RS09030 and (EFCG_RS16415 or EFCG_RS17815) and EFCG_RS11180 and EFCG_RS11270 and EFCG_RS17990 and EFCG_RS09555 and unknown gene and EFCG_RS17980 and EFCG_RS09850 and EFCG_RS06560 and EFCG_RS11300 and EFCG_RS11280 and EFCG_RS11875 and EFCG_RS11870 and EFCG_RS11295 and EFCG_RS10690 and EFCG_RS16800 and EFCG_RS10485 and (EFCG_RS11495 or WP_002403385.1) and EFCG_RS11215 and EFCG_RS09840 and EFCG_RS11235 and EFCG_RS05850 and EFCG_RS16755 and EFCG_RS11245 and EFCG_RS11250 and EFCG_RS09550 and (EFCG_RS11290 or EFCG_RS05980) and EFCG_RS11285 and EFCG_RS10540

4. RNA transcription (rtranscription)
   -> RNA transcription  (cytosol)
   Genes: EFCG_RS12595 and unknown gene and EFCG_RS05815 and EFCG_RS15430 and EFCG_RS12230 and EFCG_RS13530 and EFCG_RS12235 and EFCG_RS11355 and EFCG_RS13695 and (WP_002356011.1 or EFCG_RS10480) and EFCG_RS06435 and EFCG_RS05820 and unknown gene

Boundary reactions, cytosol, leaves the system: 2-(Hydroxymethyl)phenol; 5-Methylthio-D-ribose; glycolaldehyde; Hydroquinone; Sodium; teichuronic acid (GlcA + GalNac, 45 repeating unit).

Boundary reactions, cytosol, both ways: 4,5-dihydroxy-2,3-pentanedione; Produced biomass; Peptidoglycan polymer (n-1 subunits).

Boundary reactions, extracellular space, both ways: 1,5-Diaminopentane; 2-Oxobutanoate; L-dopa; 4-Aminobenzoate; 4-Amino-5-hydroxymethyl-2-methylpyrimidine; 5-Fluorouracil; 5-Methyltetrahydrofolate; 7-Aminoclonazepam; chenodeoxycholate; Acetate; Acetaldehyde; N-acetyl-D-glucosamine; (R)-Acetoin; Adenine; Adenosine; Adenosylcobalamin; L-alanine; L-alanyl-L-aspartate; L-alanyl-L-glutamine; L-alanyl-L-glutamate; L-alanylglycine; L-alanyl-L-histidine; L-alanyl-L-leucine; L-alanyl-L-threonine; Allantoin; 7-Amino Nitrozepam; L-arabinose; Arbutin; L-arginine; Arsenobetaine; L-asparagine; L-aspartate; Biotin; calcium(2+); Cob(I)alamin; Cob(II)alamin; Cadmium; cellobiose; L-cysteinylglycine; Chloramphenicol; Choline; Cholate; Choline sulfate; chorismate; Citrate; Chloride; Carbon dioxide; Co2+; L-Carnitine; cytosine; crotonobetaine; Cu2+; L-cysteine; Clonazepam; deoxycholic acid; Gemcitabine; 2,2-Difluorodeoxyuridine; glycochenodeoxycholate; Dopamine; 2-deoxy-D-ribose; Ethanolamine; Ethanol; 5-Fluorocytosine; Fe2+; Fe3+; Ferrichrome; Folate; Formate; D-Fructose; Fumarate; D-Galactose; galactitol; D-Glucosamine; gamma-butyrobetaine; glycocholate; D-glucose; D-gluconate; L-glutamine; L-glutamate; Glycine; Glycyl-L-asparagine; Glycyl-L-aspartate; glycine betaine; Glycerol; Gly-Cys; Glycyl-L-glutamine; Glycyl-L-glutamate; Glycylleucine; Glycyl-L-methionine; Glycylphenylalanine; Glycylproline; Glycyl-L-tyrosine; Guanine; proton; Water; Hydrogen sulfide; Hg2+; L-histidine; Hypoxanthine; L-isoleucine; potassium; Kestose (2 fru, 1 glc inulin-type fructo-oligosaccharide); Kestopentaose (4 fru, 1 glc inulin-type fructo-oligosaccharide); Kestotetraose (3 fru, 1 glc inulin-type fructo-oligosaccharide); L-lactate; Lactulose; Lactose; L-leucine; L-lysine; L-malate; Maltose; Maltohexaose; maltotriose; D-Mannose; D-Methionine; L-methionine; L-methionyl-L-alanine; L-methionine-R-sulfoxide; L-Methionine Sulfoxide; magnesium; Mn2+; D-Mannitol; Menaquinone 7; Menaquinone 8; Sodium; Nicotinate; Nitrosochloramphenicol; Ammonium; NMN; Nitrite; Nitrate; Nitrazepam, Benzalin, Neozepam; O2; Ornithine; Lead; L-phenylalanine; Protoheme; hydrogenphosphate; (R)-Pantothenate; Diphosphate; L-proline; Putrescine; Pyridoxamine; Pyridoxal; Pyridoxine; Pyruvate; Ubiquinone-8; R406; R788 (Fostamatinib); D-ribose.

Boundary reactions, extracellular space, both ways: Riboflavin; Salicin; D-glucitol; L-serine; Siroheme; sulfate; Spermidine; Succinate; Sucrose; Taurine; taurocholate; taurochenodeoxycholate; Taurodeoxycholic acid; 5,6,7,8-Tetrahydrofolate; Thiamin; L-threonine; trimethylamine; Trimethylamine N-oxide; Trehalose; L-tryptophan; Tyramine; L-tyrosine; uracil; L-valine; Xanthine; Zinc.